SRR9205705.asm1 (Gibbons-Lab/2021_microbiome_course_data): Purine and Pyrimidine Biosynthesis
Organism: an organism or community that the file does not name
28 reactions and 28 genes.
The model file names no subsystems; reactions are grouped by the subsystem or pathway that their identifiers have in BiGG, VMH, KEGG or MetaCyc, so a group may be only a fragment of its pathway.

- L-Aspartate + GTP + IMP -> N6-(1,2-Dicarboxyethyl)-AMP + GDP + 2 H+ + Phosphate in the cytosol. Adenylosuccinate synthase (EC 6.3.4.4), encoded by k141_75_112.
- N6-(1,2-Dicarboxyethyl)-AMP <-> AMP + Fumarate in the cytosol. Adenylsuccinate lyase (EC 4.3.2.2), encoded by k141_66_217.
- (S)-2-[5-Amino-1-(5-phospho-D-ribosyl)imidazole-4-carboxamido]succinate <-> 5-Amino-1-(5-Phospho-D-ribosyl)imidazole-4-carboxamide + Fumarate in the cytosol. Adenylosuccinate lyase (EC 4.3.2.2), encoded by k141_66_217.
- 10-Formyltetrahydrofolate + 5-Amino-1-(5-Phospho-D-ribosyl)imidazole-4-carboxamide <-> 5-Formamido-1-(5-phospho-D-ribosyl)imidazole-4-carboxamide + 5,6,7,8-Tetrahydrofolate in the cytosol. Phosphoribosylaminoimidazolecarboxamide formyltransferase (EC 2.1.2.3), encoded by k141_23_15.
- H2O + IMP <-> 5-Formamido-1-(5-phospho-D-ribosyl)imidazole-4-carboxamide in the cytosol. IMP cyclohydrolase (EC 2.1.2.3, 3.5.4.10), encoded by k141_23_15.
- 10-Formyltetrahydrofolate + N1-(5-Phospho-D-ribosyl)glycinamide <-> N2-Formyl-N1-(5-phospho-D-ribosyl)glycinamide + H+ + 5,6,7,8-Tetrahydrofolate in the cytosol. Phosphoribosylglycinamide formyltransferase (EC 2.1.2.2), encoded by k141_23_14 or k141_23_16 or k141_47_37.
- ATP + N2-Formyl-N1-(5-phospho-D-ribosyl)glycinamide + L-Glutamine + H2O -> ADP + 2-(Formamido)-N1-(5-phospho-D-ribosyl)acetamidine + L-Glutamate + 2 H+ + Phosphate in the cytosol. Phosphoribosylformylglycinamidine synthase (EC 6.3.5.3), encoded by k141_23_20.
- ATP + 2-(Formamido)-N1-(5-phospho-D-ribosyl)acetamidine -> ADP + 5-amino-1-(5-phospho-D-ribosyl)imidazole + H+ + Phosphate in the cytosol. Phosphoribosylaminoimidazole synthase (EC 6.3.3.1), encoded by k141_23_14 or k141_23_17.
- 5-amino-1-(5-phospho-D-ribosyl)imidazole + ATP + Bicarbonate -> 5-phosphoribosyl-5-carboxyaminoimidazole + ADP + H+ + Phosphate in the cytosol. Phosphoribosylaminoimidazole carboxylase (EC 6.3.4.18), encoded by k141_23_21 or k141_23_22.
- 5-amino-1-(5-phospho-D-ribosyl)imidazole-4-carboxylate <-> 5-phosphoribosyl-5-carboxyaminoimidazole in the cytosol. Phosphoribosylaminoimidazole carboxylase (mutase rxn) (EC 5.4.99.18), encoded by k141_23_22.
- (S)-Dihydroorotate + Fumarate -> Orotate + Succinate in the cytosol. Fumarate dependent DHORD (EC 1.3.98.1), encoded by k141_2_103 or k141_2_127 or k141_58_8.
- Orotidine 5'-phosphate + Diphosphate <-> Orotate + 5-Phospho-alpha-D-ribose 1-diphosphate in the cytosol. Orotate phosphoribosyltransferase (EC 2.4.2.10), encoded by k141_58_4.
- L-Glutamine + H2O + 5-Phospho-alpha-D-ribose 1-diphosphate -> L-Glutamate + Diphosphate + 5-Phospho-beta-D-ribosylamine in the cytosol. Glutamine phosphoribosyldiphosphate amidotransferase (EC 2.4.2.14), encoded by k141_23_18.
- ATP + Glycine + 5-Phospho-beta-D-ribosylamine <-> ADP + N1-(5-Phospho-D-ribosyl)glycinamide + H+ + Phosphate in the cytosol. Phosphoribosylglycinamide synthase (EC 6.3.4.13), encoded by k141_23_14 or k141_23_17.
- ATP + Formate + N1-(5-Phospho-D-ribosyl)glycinamide -> ADP + N2-Formyl-N1-(5-phospho-D-ribosyl)glycinamide + H+ + Phosphate in the cytosol. GAR transformylase-T (EC 2.1.2.-), encoded by k141_23_16 or k141_47_37.
- L-Aspartate + Carbamoyl phosphate -> N-Carbamoyl-L-aspartate + H+ + Phosphate in the cytosol. Aspartate carbamoyltransferase (EC 2.1.3.2), encoded by k141_58_10 or k141_58_3 or (k141_58_12 and k141_58_3).
- (S)-Dihydroorotate + H2O <-> N-Carbamoyl-L-aspartate + H+ in the cytosol. Dihydroorotase (EC 3.5.2.3), encoded by k141_58_12 or k141_58_3.
- ATP + L-Glutamine + H2O + UTP -> ADP + CTP + L-Glutamate + 2 H+ + Phosphate in the cytosol. CTP synthase (glutamine) (EC 6.3.4.2), encoded by k141_17_67.
- (S)-Dihydroorotate + Ubiquinone-8 -> Orotate + Ubiquinol-8 in the cytosol. Dihydoorotic acid dehydrogenase (quinone8), encoded by k141_2_103 or k141_58_9 or (k141_58_8 and k141_58_9).
- (S)-Dihydroorotate + Menaquinone 8 -> Menaquinol 8 + Orotate in the cytosol. Dihydroorotic acid (menaquinone-8), encoded by k141_2_103 or (k141_58_8 and k141_58_9).
- (S)-Dihydroorotate + O2 -> Hydrogen peroxide + Orotate in the cytosol. Dihydoorotic acid dehydrogenase  irreversible (EC 1.3.99.11), encoded by k141_2_103 or (k141_58_8 and k141_58_9).
- H2O + IMP + NAD+ -> H+ + NADH + Xanthosine 5'-phosphate in the cytosol. IMP dehydrogenase (EC 1.1.1.205), encoded by k141_21_30.
- ATP + Ammonium + Xanthosine 5'-phosphate -> AMP + GMP + 2 H+ + Diphosphate in the cytosol. GMP synthase (EC 6.3.5.2), encoded by k141_21_29.
- DATP + GMP <-> DADP + GDP in the cytosol. Guanylate kinase  GMPdATP (EC 2.7.4.8), encoded by k141_59_161.
- ATP + L-Glutamine + H2O + Xanthosine 5'-phosphate -> AMP + L-Glutamate + GMP + 2 H+ + Diphosphate in the cytosol. GMP synthase (EC 6.3.5.2), encoded by k141_21_29.
- H+ + Orotidine 5'-phosphate -> CO2 + UMP in the cytosol. Orotidine-5'-phosphate decarboxylase (EC 4.1.1.23), encoded by k141_58_7.
- 5-amino-1-(5-phospho-D-ribosyl)imidazole-4-carboxylate + L-Aspartate + ATP -> (S)-2-[5-Amino-1-(5-phospho-D-ribosyl)imidazole-4-carboxamido]succinate + ADP + H+ + Phosphate in the cytosol. Phosphoribosylaminoimidazolesuccinocarboxamide synthase (EC 6.3.2.6), encoded by k141_23_19.
- Alpha-D-Ribose 5-phosphate + Uracil <-> H2O + Pseudouridine 5 phosphate in the cytosol. YUMP synthetase, encoded by k141_54_55 or k141_75_105 or (k141_45_16 and k141_75_105).